model_project_jg_please_work (BioSystemsUM/biomeneco): Chlorocyclohexane and chlorobenzene degradation
Organism: an organism or community that the file does not name
9 reactions and 1 gene.

- trans-4-Carboxymethylenebut-2-en-4-olide + H2O ⇌ 2-Maleylacetate + H+ in the inlasmic. trans-4-Carboxymethylenebut-2-en-4-olide + H2O <=> 2-Maleylacetate (EC 3.1.1.45), encoded by WP_010871818.1.
- cis-4-Carboxymethylenebut-2-en-4-olide + H2O ⇌ 2-Maleylacetate + H+ in the inlasmic. cis-4-Carboxymethylenebut-2-en-4-olide + H2O <=> 2-Maleylacetate (EC 3.1.1.45), encoded by WP_010871818.1.
- 2,4,5-Trichloro-2,5-cyclohexadiene-1-ol → 2,5-Dichlorophenol + Hydrochloric acid + H+ in the inlasmic. 2,4,5-Trichloro-2,5-cyclohexadiene-1-ol => 2,5-Dichlorophenol + Hydrochloric acid, no gene assigned.
- 1,2,4-Trichlorobenzene + Hydrochloric acid + H+ → 1,3,4,6-Tetrachloro-1,4-cyclohexadiene in the inlasmic. 1,2,4-Trichlorobenzene + Hydrochloric acid => 1,3,4,6-Tetrachloro-1,4-cyclohexadiene, no gene assigned.
- Protoanemonin + H2O ⇌ cis-Acetylacrylate in the inlasmic. Protoanemonin + H2O <=> cis-Acetylacrylate (EC 3.1.1.45), encoded by WP_010871818.1.
- 2,5-Dichloro-carboxymethylenebut-2-en-4-olide + H2O → 2,5-Dichloro-4-oxohex-2-enedioate + H+ in the inlasmic. 2,5-Dichloro-carboxymethylenebut-2-en-4-olide + H2O => 2,5-Dichloro-4-oxohex-2-enedioate (EC 3.1.1.45), encoded by WP_010871818.1.
- 2-Chloro-2,5-dihydro-5-oxofuran-2-acetate → cis-4-Carboxymethylenebut-2-en-4-olide + Hydrochloric acid + H+ in the inlasmic. 2-Chloro-2,5-dihydro-5-oxofuran-2-acetate => cis-4-Carboxymethylenebut-2-en-4-olide + Hydrochloric acid, no gene assigned.
- 2,3,5-Trichlorodienelactone + H2O → 2,3,5-Trichloromaleylacetate + H+ in the inlasmic. 2,3,5-Trichlorodienelactone + H2O => 2,3,5-Trichloromaleylacetate (EC 3.1.1.45), encoded by WP_010871818.1.
- cis-2-Chloro-4-carboxymethylenebut-2-en-1,4-olide + H2O ⇌ 2-Chloromaleylacetate + H+ in the inlasmic. cis-2-Chloro-4-carboxymethylenebut-2-en-1,4-olide + H2O <=> 2-Chloromaleylacetate (EC 3.1.1.45), encoded by WP_010871818.1.